Glycerophospholipid metabolism in Clostridium botulinum A str. ATCC 19397 (part 1 of 2)
Subsystem of AGORA 1.03 Clostridium botulinum A str. ATCC 19397, a genome-scale metabolic model of Clostridium botulinum A str. ATCC 19397. It holds 189 reactions and 30 genes.

- 14-methyl-hexa-decanoyl-ACP + Coenzyme A ⇌ acyl carrier protein + fa12coa,Anteiso-C17:0 CoA Anteisoheptadecanoyl-CoA in the cytosol. 14-methyl-hexa-decanoyl-ACP[acyl-carrier-protein] transferase, encoded by g.1488.peg.2800.
- 2-methylbutanoyl-CoA(4-) + acyl carrier protein ⇌ 2-methylbutanoyl-ACP,2-methylbutyryl-ACP + Coenzyme A in the cytosol. 2-methylbutanoyl-CoA[acyl-carrier-protein] transferase, encoded by g.1488.peg.2800.
- 12-methyl-tetra-decanoyl-ACP + Coenzyme A ⇌ acyl carrier protein + fa4coa,Anteiso-C15:0 CoA Anteisopentadecanoyl-CoA in the cytosol. 12-methyl-tetra-decanoyl-ACP[acyl-carrier-protein] transferase, encoded by g.1488.peg.2800.
- acyl carrier protein + isobutyryl-CoA(4-) ⇌ 2-methylpropionyl-ACP,isobutyryl-ACP + Coenzyme A in the cytosol. 2-methylpropionyl-CoA[acyl-carrier-protein] transferase, encoded by g.1488.peg.2800.
- 14-methyl-pentadecanoyl-ACP + Coenzyme A ⇌ acyl carrier protein + fa6coa,Iso-C16:0 CoA Isohexadecanoyl-CoA in the cytosol. 14-methyl-pentadecanoyl-ACP[acyl-carrier-protein] transferase, encoded by g.1488.peg.2800.
- 15-methyl-hexa-decanoyl-ACP + Coenzyme A ⇌ acyl carrier protein + fa11coa, Iso-C17:0 CoA Isoheptadecanoyl-CoA in the cytosol. 15-methyl-hexa-decanoyl-ACP[acyl-carrier-protein] transferase, encoded by g.1488.peg.2800.
- 13-methyl-tetra-decanoyl-ACP + Coenzyme A ⇌ acyl carrier protein + fa3coa,Iso-C15:0 CoA Isopentadecanoyl-CoA in the cytosol. 13-methyl-tetra-decanoyl-ACP[acyl-carrier-protein] transferase, encoded by g.1488.peg.2800.
- 12-methyl-tridecanoyl-ACP + Coenzyme A ⇌ acyl carrier protein + fa1coa,Iso-C14:0 CoA Isotetradecanoyl-CoA in the cytosol. 12-methyl-tridecanoyl-ACP[acyl-carrier-protein] transferase, encoded by g.1488.peg.2800.
- acyl carrier protein + Isovaleryl-CoA ⇌ 3-methylbutanoyl-ACP,isovaleryl-ACP + Coenzyme A in the cytosol. 3-methylbutanoyl-CoA[acyl-carrier-protein] transferase, encoded by g.1488.peg.2800.
- Coenzyme A + Palmitoyl-ACP (n-C16:0ACP) ⇌ acyl carrier protein + Palmitoyl-CoA (n-C16:0CoA) in the cytosol. hexadecanoyl-ACP[acyl-carrier-protein] transferase, encoded by g.1488.peg.2800.
- Coenzyme A + Octadecanoyl-ACP (n-C18:0ACP) ⇌ acyl carrier protein + Stearoyl-CoA (n-C18:0CoA) in the cytosol. stearyl-ACP[acyl-carrier-protein] transferase, encoded by g.1488.peg.2800.
- Coenzyme A + Myristoyl-ACP (n-C14:0ACP) ⇌ acyl carrier protein + Tetradecanoyl-CoA (n-C14:0CoA) in the cytosol. tetradecanoyl-ACP[acyl-carrier-protein] transferase, encoded by g.1488.peg.2800.
- 1-tetradecanoyl-sn-glycerol 3-phosphate + Tetradecanoyl-CoA (n-C14:0CoA) → Coenzyme A + 1,2-ditetradecanoyl-sn-glycerol 3-phosphate in the cytosol. myristoyl-1-acylglycerol-3-phosphate O-acyltransferase, encoded by g.1488.peg.2693 or g.1488.peg.1046.
- CTP + proton + 1,2-ditetradecanoyl-sn-glycerol 3-phosphate → CDP-1,2-ditetradecanoylglycerol + Diphosphate in the cytosol. CDP-diacylglycerol synthetase (n-C14:0) (EC 2.7.7.41), encoded by g.1488.peg.1834.
- CDP-1,2-ditetradecanoylglycerol + Glycerol 3-phosphate → CMP + proton + Phosphatidylglycerophosphate (ditetradecanoyl, n-C14:0) in the cytosol. Phosphatidylglycerol synthase (n-C14:0), encoded by g.1488.peg.1056.
- Water + Phosphatidylglycerophosphate (ditetradecanoyl, n-C14:0) → Phosphatidylglycerol (ditetradecanoyl, n-C14:0) + hydrogenphosphate in the cytosol. phosphatidylglycerol phosphate phosphatase (n-C14:0), encoded by g.1488.peg.2063.
- 2 Phosphatidylglycerol (ditetradecanoyl, n-C14:0) ⇌ cardiolipin (tetratetradecanoyl, n-C14:0) + Glycerol in the cytosol. myristoyl-cardiolipin synthase, encoded by g.1488.peg.1250.
- 2 Phosphatidylglycerol (dihexadecanoyl, n-C16:0) ⇌ cardiolipin (tetrahexadecanoyl, n-C16:0) + Glycerol in the cytosol. palmitoyl-cardiolipin synthase, encoded by g.1488.peg.1250.
- 2 Phosphatidylglycerol (dioctadecanoyl, n-C18:0) ⇌ cardiolipin (tetraoctadecanoyl, n-C18:0) + Glycerol in the cytosol. stearoyl-cardiolipin synthase, encoded by g.1488.peg.1250.
- 2 Phosphatidylglycerol (12-methyl-tetradecanoyl, anteiso-C15) ⇌ cardiolipin (12-methyl-tetradecanoyl, anteiso-C15) + Glycerol in the cytosol. anteisopentadecanoyl-cardiolipin synthase, encoded by g.1488.peg.1250.
- 2 Phosphatidylglycerol (14-methyl-hexadecanoyl, anteiso-C17) ⇌ cardiolipin (14-methyl-hexadecanoyl, anteiso-C17) + Glycerol in the cytosol. anteisoheptadecanoyl-cardiolipin synthase, encoded by g.1488.peg.1250.
- 2 Phosphatidylglycerol (12-methyltridecanoyl, iso-C14) ⇌ cardiolipin (12-methyl-tridecanoyl, iso-C14) + Glycerol in the cytosol. isotetradecanoyl-cardiolipin synthase, encoded by g.1488.peg.1250.
- 2 Phosphatidylglycerol (13-methyltetradecanoyl, iso-C15) ⇌ cardiolipin (13-methyl-tetradecanoyl, iso-C15) + Glycerol in the cytosol. isopentadecanoyl-cardiolipin synthase, encoded by g.1488.peg.1250.
- 2 Phosphatidylglycerol (14-methylpentadecanoyl, iso-C16) ⇌ cardiolipin (14-methyl-pentadecanoyl, iso-C16) + Glycerol in the cytosol. isohexadecanoyl-cardiolipin synthase, encoded by g.1488.peg.1250.
- 2 Phosphatidylglycerol (15-methyl-hexadecanoyl, iso-C17) ⇌ cardiolipin (15-methyl-hexadecanoyl, iso-C17) + Glycerol in the cytosol. isoheptadecanoyl-cardiolipin synthase, encoded by g.1488.peg.1250.
- Glycerol + Nicotinamide adenine dinucleotide → glycerone + proton + Nicotinamide adenine dinucleotide - reduced in the cytosol. Glycerol dehydrogenase (EC 1.1.1.6), encoded by ((g.1488.peg.797 or g.1488.peg.3540)) or ((g.1488.peg.797 or g.1488.peg.3540)).
- ATP + glycerone → ADP + Dihydroxyacetone phosphate + proton in the cytosol. dihydroxyacetone kinase (EC 2.7.1.29), encoded by ((g.1488.peg.3542)) or ((g.1488.peg.1134)).
- Glycerol 3-phosphate + Nicotinamide adenine dinucleotide ⇌ Dihydroxyacetone phosphate + proton + Nicotinamide adenine dinucleotide - reduced in the cytosol. Glycerol-3-Phosphate Dehydrogenase (NAD) (EC 1.1.1.8, 1.1.1.94), encoded by ((g.1488.peg.1186)) or ((g.1488.peg.1186)).
- Glycerol 3-phosphate + Nicotinamide adenine dinucleotide phosphate ⇌ Dihydroxyacetone phosphate + proton + Nicotinamide adenine dinucleotide phosphate - reduced in the cytosol. glycerol-3-phosphate dehydrogenase (NADP) (EC 1.1.1.94), encoded by ((g.1488.peg.1186)) or ((g.1488.peg.1186)).
- Flavin adenine dinucleotide oxidized + Glycerol 3-phosphate ⇌ Dihydroxyacetone phosphate + Flavin adenine dinucleotide reduced in the cytosol. glycerol 3 phosphate dehydrogenase FAD, encoded by g.1488.peg.570 or g.1488.peg.1771 or g.1488.peg.269.
- ATP + Glycerol → ADP + Glycerol 3-phosphate + proton in the cytosol. Glycerol Kinase (EC 2.7.1.30), encoded by g.1488.peg.1727.
- Dodecanoyl-ACP (n-C12:0ACP) + Glycerol 3-phosphate → 1-acyl-sn-glycerol 3-phosphate(2-) + acyl carrier protein in the cytosol. glycerol-3-phosphate acyltransferase (C12:0) (EC 2.3.1.15), encoded by (g.1488.peg.1551) and (g.1488.peg.1963).
- 1-acyl-sn-glycerol 3-phosphate(2-) + Dodecanoyl-ACP (n-C12:0ACP) → acyl carrier protein + 1,2-didodecanoyl-sn-glycerol 3-phosphate in the cytosol. 1-tetradecanoyl-sn-glycerol 3-phosphate O-acyltransferase (n-C12:0) (EC 2.3.1.51), encoded by g.1488.peg.1046 or g.1488.peg.2693.
- CTP + proton + 1,2-didodecanoyl-sn-glycerol 3-phosphate → CDP-1,2-didodecanoylglycerol + Diphosphate in the cytosol. CDP-diacylglycerol synthetase (n-C12:0) (EC 2.7.7.41), encoded by g.1488.peg.1834.
- CDP-1,2-didodecanoylglycerol + Glycerol 3-phosphate → CMP + proton + Phosphatidylglycerophosphate (didodecanoyl, n-C12:0) in the cytosol. Phosphatidylglycerol synthase (n-C12:0) (EC 2.7.8.5), encoded by g.1488.peg.1056.
- Water + Phosphatidylglycerophosphate (didodecanoyl, n-C12:0) → Phosphatidylglycerol (didodecanoyl, n-C12:0) + hydrogenphosphate in the cytosol. phosphatidylglycerol phosphate phosphatase (n-C14:0) (EC 3.1.3.27), encoded by g.1488.peg.2063.
- CDP-1,2-didodecanoylglycerol + L-serine → CMP + proton + phosphatidylserine (didodecanoyl, n-C12:0) in the cytosol. Phosphatidylserine syntase (n-C12:0) (EC 2.7.8.8), encoded by g.1488.peg.1428.
- proton + phosphatidylserine (didodecanoyl, n-C12:0) → carbon dioxide + phosphatidylethanolamine (didodecanoyl, n-C12:0) in the cytosol. Phosphatidylserine decarboxylase (n-C12:0) (EC 4.1.1.65), encoded by g.1488.peg.774 or g.1488.peg.1001 or g.1488.peg.380.
- 1-acyl-sn-glycerol 3-phosphate(2-) + Water → laurate + Glycerol 3-phosphate + proton in the cytosol. Lysophospholipase L1 (2-acylglycerophosphotidate, n-C12:0), encoded by g.1488.peg.3153.
- Glycerol 3-phosphate + Myristoyl-ACP (n-C14:0ACP) → 1-tetradecanoyl-sn-glycerol 3-phosphate + acyl carrier protein in the cytosol. glycerol-3-phosphate acyltransferase (C14:0) (EC 2.3.1.15), encoded by (g.1488.peg.1551) and (g.1488.peg.1963).
- 1-tetradecanoyl-sn-glycerol 3-phosphate + Myristoyl-ACP (n-C14:0ACP) → acyl carrier protein + 1,2-ditetradecanoyl-sn-glycerol 3-phosphate in the cytosol. 1-tetradecanoyl-sn-glycerol 3-phosphate O-acyltransferase (n-C14:0) (EC 2.3.1.51), encoded by g.1488.peg.2693 or g.1488.peg.1046.
- 1-tetradecanoyl-sn-glycerol 3-phosphate + Water → Glycerol 3-phosphate + proton + tetradecanoate (n-C14:0) in the cytosol. Lysophospholipase L1 (2-acylglycerophosphotidate, n-C14:0), encoded by g.1488.peg.3153.
- Glycerol 3-phosphate + cis-tetradec-7-enoyl-[acyl-carrier protein] (n-C14:1) → 1-tetradec-7-enoyl-sn-glycerol 3-phosphate + acyl carrier protein in the cytosol. glycerol-3-phosphate acyltransferase (C14:1) (EC 2.3.1.15), encoded by (g.1488.peg.1963) and (g.1488.peg.1551).
- 1-tetradec-7-enoyl-sn-glycerol 3-phosphate + cis-tetradec-7-enoyl-[acyl-carrier protein] (n-C14:1) → acyl carrier protein + 1,2-ditetradec-7-enoyl-sn-glycerol 3-phosphate in the cytosol. 1-tetradec-7-enoyl-sn-glycerol 3-phosphate O-acyltransferase (n-C14:1) (EC 2.3.1.51), encoded by g.1488.peg.2693 or g.1488.peg.1046.
- CTP + proton + 1,2-ditetradec-7-enoyl-sn-glycerol 3-phosphate → CDP-1,2-ditetradec-7-enoylglycerol + Diphosphate in the cytosol. CDP-diacylglycerol synthetase (n-C14:1) (EC 2.7.7.41), encoded by g.1488.peg.1834.
- CDP-1,2-ditetradec-7-enoylglycerol + Glycerol 3-phosphate → CMP + proton + Phosphatidylglycerophosphate (ditetradec-7-enoyl, n-C14:1) in the cytosol. Phosphatidylglycerol synthase (n-C14:1), encoded by g.1488.peg.1056.
- Water + Phosphatidylglycerophosphate (ditetradec-7-enoyl, n-C14:1) → Phosphatidylglycerol (ditetradec-7-enoyl, n-C14:1) + hydrogenphosphate in the cytosol. phosphatidylglycerol phosphate phosphatase (n-C14:1), encoded by g.1488.peg.2063.
- CDP-1,2-ditetradec-7-enoylglycerol + L-serine → CMP + proton + phosphatidylserine (ditetradec-7-enoyl, n-C14:1) in the cytosol. Phosphatidylserine syntase (n-C14:1), encoded by g.1488.peg.1428.
- proton + phosphatidylserine (ditetradec-7-enoyl, n-C14:1) → carbon dioxide + phosphatidylethanolamine (ditetradec-7-enoyl, n-C14:1) in the cytosol. Phosphatidylserine decarboxylase (n-C14:1), encoded by g.1488.peg.380 or g.1488.peg.774 or g.1488.peg.1001.
- 1-tetradec-7-enoyl-sn-glycerol 3-phosphate + Water → Glycerol 3-phosphate + proton + tetradecenoate (n-C14:1) in the cytosol. Lysophospholipase L1 (2-acylglycerophosphotidate, n-C14:1), encoded by g.1488.peg.3153.
- Glycerol 3-phosphate + Palmitoyl-ACP (n-C16:0ACP) → 1-hexadecanoyl-sn-glycerol 3-phosphate + acyl carrier protein in the cytosol. glycerol-3-phosphate acyltransferase (C16:0) (EC 2.3.1.15), encoded by (g.1488.peg.1963) and (g.1488.peg.1551).
- 1-hexadecanoyl-sn-glycerol 3-phosphate + Palmitoyl-CoA (n-C16:0CoA) → Coenzyme A + 1,2-dihexadecanoyl-sn-glycerol 3-phosphate in the cytosol. palmitoyl-1-acylglycerol-3-phosphate O-acyltransferase, encoded by g.1488.peg.1046 or g.1488.peg.2693.
- CTP + proton + 1,2-dihexadecanoyl-sn-glycerol 3-phosphate → CDP-1,2-dihexadecanoylglycerol + Diphosphate in the cytosol. CDP-diacylglycerol synthetase (n-C16:0) (EC 2.7.7.41), encoded by g.1488.peg.1834.
- CDP-1,2-dihexadecanoylglycerol + Glycerol 3-phosphate → CMP + proton + Phosphatidylglycerophosphate (dihexadecanoyl, n-C16:0) in the cytosol. Phosphatidylglycerol synthase (n-C16:0) (EC 2.7.8.5), encoded by g.1488.peg.1056.
- Water + Phosphatidylglycerophosphate (dihexadecanoyl, n-C16:0) → Phosphatidylglycerol (dihexadecanoyl, n-C16:0) + hydrogenphosphate in the cytosol. phosphatidylglycerol phosphate phosphatase (n-C16:0) (EC 3.1.3.27), encoded by g.1488.peg.2063.
- CDP-1,2-dihexadecanoylglycerol + L-serine → CMP + proton + phosphatidylserine (dihexadecanoyl, n-C16:0) in the cytosol. Phosphatidylserine syntase (n-C16:0) (EC 2.7.8.8), encoded by g.1488.peg.1428.
- proton + phosphatidylserine (dihexadecanoyl, n-C16:0) → carbon dioxide + phosphatidylethanolamine (dihexadecanoyl, n-C16:0) in the cytosol. Phosphatidylserine decarboxylase (n-C16:0) (EC 4.1.1.65), encoded by g.1488.peg.380 or g.1488.peg.774 or g.1488.peg.1001.
- 1-hexadecanoyl-sn-glycerol 3-phosphate + Palmitoyl-ACP (n-C16:0ACP) → acyl carrier protein + 1,2-dihexadecanoyl-sn-glycerol 3-phosphate in the cytosol. 1-hexadecanoyl-sn-glycerol 3-phosphate O-acyltransferase (n-C16:0) (EC 2.3.1.51), encoded by g.1488.peg.1046 or g.1488.peg.2693.
- 1-hexadecanoyl-sn-glycerol 3-phosphate + Water → Glycerol 3-phosphate + proton + Hexadecanoate (n-C16:0) in the cytosol. Lysophospholipase L1 (2-acylglycerophosphotidate, n-C16:0), encoded by g.1488.peg.3153.
- Glycerol 3-phosphate + cis-hexadec-9-enoyl-[acyl-carrier protein] (n-C16:1) → 1-hexadec-9-enoyl-sn-glycerol 3-phosphate + acyl carrier protein in the cytosol. glycerol-3-phosphate acyltransferase (C16:1) (EC 2.3.1.15), encoded by (g.1488.peg.1963) and (g.1488.peg.1551).
- 1-hexadec-9-enoyl-sn-glycerol 3-phosphate + cis-hexadec-9-enoyl-[acyl-carrier protein] (n-C16:1) → acyl carrier protein + 1,2-dihexadec-9-enoyl-sn-glycerol 3-phosphate in the cytosol. 1-hexadec-7-enoyl-sn-glycerol 3-phosphate O-acyltransferase (n-C16:1) (EC 2.3.1.51), encoded by g.1488.peg.1046 or g.1488.peg.2693.
- CTP + proton + 1,2-dihexadec-9-enoyl-sn-glycerol 3-phosphate → CDP-1,2-dihexadec-9-enoylglycerol + Diphosphate in the cytosol. CDP-diacylglycerol synthetase (n-C16:1) (EC 2.7.7.41), encoded by g.1488.peg.1834.
- CDP-1,2-dihexadec-9-enoylglycerol + Glycerol 3-phosphate → CMP + proton + Phosphatidylglycerophosphate (dihexadec-9-enoyl, n-C16:1) in the cytosol. Phosphatidylglycerol synthase (n-C16:1) (EC 2.7.8.5), encoded by g.1488.peg.1056.
- Water + Phosphatidylglycerophosphate (dihexadec-9-enoyl, n-C16:1) → Phosphatidylglycerol (dihexadec-9-enoyl, n-C16:1) + hydrogenphosphate in the cytosol. phosphatidylglycerol phosphate phosphatase (n-C16:1) (EC 3.1.3.27), encoded by g.1488.peg.2063.
- CDP-1,2-dihexadec-9-enoylglycerol + L-serine → CMP + proton + phosphatidylserine (dihexadec-9-enoyl, n-C16:1) in the cytosol. Phosphatidylserine syntase (n-C16:1) (EC 2.7.8.8), encoded by g.1488.peg.1428.
- proton + phosphatidylserine (dihexadec-9-enoyl, n-C16:1) → carbon dioxide + phosphatidylethanolamine (dihexadec-9enoyl, n-C16:1) in the cytosol. Phosphatidylserine decarboxylase (n-C16:1) (EC 4.1.1.65), encoded by g.1488.peg.1001 or g.1488.peg.774 or g.1488.peg.380.
- 1-hexadec-9-enoyl-sn-glycerol 3-phosphate + Water → Glycerol 3-phosphate + proton + Hexadecenoate (n-C16:1) in the cytosol. Lysophospholipase L1 (2-acylglycerophosphotidate, n-C16:1), encoded by g.1488.peg.3153.
- Glycerol 3-phosphate + Octadecanoyl-ACP (n-C18:0ACP) → 1-octadecanoyl-sn-glycerol 3-phosphate + acyl carrier protein in the cytosol. glycerol-3-phosphate acyltransferase (C18:0) (EC 2.3.1.15), encoded by (g.1488.peg.1963) and (g.1488.peg.1551).
- 1-octadecanoyl-sn-glycerol 3-phosphate + Stearoyl-CoA (n-C18:0CoA) → Coenzyme A + 1,2-dioctadecanoyl-sn-glycerol 3-phosphate in the cytosol. stearoyl-1-acylglycerol-3-phosphate O-acyltransferase, encoded by g.1488.peg.1046 or g.1488.peg.2693.
- CTP + proton + 1,2-dioctadecanoyl-sn-glycerol 3-phosphate → CDP-1,2-dioctadecanoylglycerol + Diphosphate in the cytosol. CDP-diacylglycerol synthetase (n-C18:0) (EC 2.7.7.41), encoded by g.1488.peg.1834.
- CDP-1,2-dioctadecanoylglycerol + Glycerol 3-phosphate → CMP + proton + Phosphatidylglycerophosphate (dioctadecanoyl, n-C18:0) in the cytosol. Phosphatidylglycerol synthase (n-C18:0) (EC 2.7.8.5), encoded by g.1488.peg.1056.
- Water + Phosphatidylglycerophosphate (dioctadecanoyl, n-C18:0) → Phosphatidylglycerol (dioctadecanoyl, n-C18:0) + hydrogenphosphate in the cytosol. phosphatidylglycerol phosphate phosphatase (n-C18:0) (EC 3.1.3.27), encoded by g.1488.peg.2063.
- CDP-1,2-dioctadecanoylglycerol + L-serine → CMP + proton + phosphatidylserine (dioctadecanoyl, n-C18:0) in the cytosol. Phosphatidylserine syntase (n-C18:0) (EC 2.7.8.8), encoded by g.1488.peg.1428.
- proton + phosphatidylserine (dioctadecanoyl, n-C18:0) → carbon dioxide + phosphatidylethanolamine (dioctadecanoyl, n-C18:0) in the cytosol. Phosphatidylserine decarboxylase (n-C18:0) (EC 4.1.1.65), encoded by g.1488.peg.774 or g.1488.peg.1001 or g.1488.peg.380.
- Water + 1,2-dioctadecanoyl-sn-glycerol 3-phosphate → 1,2-Diacyl-sn-glycerol (dioctadecanoyl, n-C18:0) + hydrogenphosphate in the cytosol. Phosphatidate phosphatase (n-C18:0), no gene assigned.
- 1,2-Diacyl-sn-glycerol (dioctadecanoyl, n-C18:0) + ATP → ADP + proton + 1,2-dioctadecanoyl-sn-glycerol 3-phosphate in the cytosol. diacylglycerol kinase (n-C18:0), encoded by g.1488.peg.2657.
- 1-octadecanoyl-sn-glycerol 3-phosphate + Octadecanoyl-ACP (n-C18:0ACP) → acyl carrier protein + 1,2-dioctadecanoyl-sn-glycerol 3-phosphate in the cytosol. 1-octadecanoyl-sn-glycerol 3-phosphate O-acyltransferase (n-C18:0) (EC 2.3.1.51), encoded by g.1488.peg.2693 or g.1488.peg.1046.
- 1-octadecanoyl-sn-glycerol 3-phosphate + Water → Glycerol 3-phosphate + proton + octadecanoate (n-C18:0) in the cytosol. Lysophospholipase L1 (2-acylglycerophosphotidate, n-C18:0), encoded by g.1488.peg.3153.
- Glycerol 3-phosphate + cis-octadec-11-enoyl-[acyl-carrier protein] (n-C18:1) → 1-octadec-11-enoyl-sn-glycerol 3-phosphate + acyl carrier protein in the cytosol. glycerol-3-phosphate acyltransferase (C18:1) (EC 2.3.1.15), encoded by (g.1488.peg.1551) and (g.1488.peg.1963).
- 1-octadec-11-enoyl-sn-glycerol 3-phosphate + cis-octadec-11-enoyl-[acyl-carrier protein] (n-C18:1) → acyl carrier protein + 1,2-dioctadec-11-enoyl-sn-glycerol 3-phosphate in the cytosol. 1-octadec-7-enoyl-sn-glycerol 3-phosphate O-acyltransferase (n-C18:1) (EC 2.3.1.51), encoded by g.1488.peg.2693 or g.1488.peg.1046.
- CTP + proton + 1,2-dioctadec-11-enoyl-sn-glycerol 3-phosphate → CDP-1,2-dioctadec-11-enoylglycerol + Diphosphate in the cytosol. CDP-diacylglycerol synthetase (n-C18:1) (EC 2.7.7.41), encoded by g.1488.peg.1834.
- CDP-1,2-dioctadec-11-enoylglycerol + Glycerol 3-phosphate → CMP + proton + Phosphatidylglycerophosphate (dioctadec-11-enoyl, n-C18:1) in the cytosol. Phosphatidylglycerol synthase (n-C18:1) (EC 2.7.8.5), encoded by g.1488.peg.1056.
- Water + Phosphatidylglycerophosphate (dioctadec-11-enoyl, n-C18:1) → Phosphatidylglycerol (dioctadec-11-enoyl, n-C18:1) + hydrogenphosphate in the cytosol. phosphatidylglycerol phosphate phosphatase (n-C18:1) (EC 3.1.3.27), encoded by g.1488.peg.2063.
- CDP-1,2-dioctadec-11-enoylglycerol + L-serine → CMP + proton + phosphatidylserine (dioctadec-11-enoyl, n-C18:1) in the cytosol. Phosphatidylserine syntase (n-C18:1) (EC 2.7.8.8), encoded by g.1488.peg.1428.
- proton + phosphatidylserine (dioctadec-11-enoyl, n-C18:1) → carbon dioxide + phosphatidylethanolamine (dioctadec-11-enoyl, n-C18:1) in the cytosol. Phosphatidylserine decarboxylase (n-C18:1) (EC 4.1.1.65), encoded by g.1488.peg.380 or g.1488.peg.1001 or g.1488.peg.774.
- 1-octadec-11-enoyl-sn-glycerol 3-phosphate + Water → Glycerol 3-phosphate + proton + octadecenoate (n-C18:1) in the cytosol. Lysophospholipase L1 (2-acylglycerophosphotidate, n-C18:1), encoded by g.1488.peg.3153.
- fa4coa,Anteiso-C15:0 CoA Anteisopentadecanoyl-CoA + Glycerol 3-phosphate + proton → 1-anteisopentadecanoyl-sn-glycerol 3-phosphate (12-methyl-tetradecanoyl, anteiso-C15) + Coenzyme A in the cytosol. anteisopentadecanoyl-glycerol-3-phosphate O-acyltransferase, encoded by (g.1488.peg.1963) and (g.1488.peg.1551).
- 1-anteisopentadecanoyl-sn-glycerol 3-phosphate (12-methyl-tetradecanoyl, anteiso-C15) + fa4coa,Anteiso-C15:0 CoA Anteisopentadecanoyl-CoA → Coenzyme A + proton + 1,2-dianteisopentadecanoyl-sn-glycerol 3-phosphate (12-methyl-tetradecanoyl, anteiso-C15) in the cytosol. anteisopentadecanoyl-1-acylglycerol-3-phosphate O-acyltransferase, encoded by g.1488.peg.1046 or g.1488.peg.2693.
- CTP + proton + 1,2-dianteisopentadecanoyl-sn-glycerol 3-phosphate (12-methyl-tetradecanoyl, anteiso-C15) → CDP-1,2-dianteisopentadecanoylglycerol (12-methyl-tetradecanoyl, anteiso-C15) + Diphosphate in the cytosol. anteisopentadecanoyl-phosphatidate cytidylyltransferase, encoded by g.1488.peg.1834.
- CDP-1,2-dianteisopentadecanoylglycerol (12-methyl-tetradecanoyl, anteiso-C15) + Glycerol 3-phosphate → CMP + proton + Phosphatidylglycerophosphate (12-methyl-tetradecanoyl, anteiso-C15) in the cytosol. anteisopentadecanoyl-CDPdiacylglycerolsn-glycerol-3-phosphate 3-phosphatidyltransferase, encoded by g.1488.peg.1056.
- Water + Phosphatidylglycerophosphate (12-methyl-tetradecanoyl, anteiso-C15) → Phosphatidylglycerol (12-methyl-tetradecanoyl, anteiso-C15) + hydrogenphosphate in the cytosol. anteisopentadecanoyl-Phosphatidylglycerophosphate phosphohydrolase, encoded by g.1488.peg.2063.
- CDP-1,2-dianteisopentadecanoylglycerol (12-methyl-tetradecanoyl, anteiso-C15) + L-serine → CMP + proton + Phosphatidylserine (12-methyl-tetradecanoyl, anteiso-C15) in the cytosol. anteisopentadecanoyl-CDPdiacylglycerol-serine O-phosphatidyltransferase, encoded by g.1488.peg.1428.
- proton + Phosphatidylserine (12-methyl-tetradecanoyl, anteiso-C15) → carbon dioxide + Phosphatidylethanolamine (12-methyl-tetradecanoyl, anteiso-C15) in the cytosol. anteisopentadecanoyl-phosphatidylserine decarboxylase, encoded by g.1488.peg.774 or g.1488.peg.1001 or g.1488.peg.380.
- fa12coa,Anteiso-C17:0 CoA Anteisoheptadecanoyl-CoA + Glycerol 3-phosphate → 1-anteisoheptadecanoyl-sn-glycerol 3-phosphate (14-methyl-hexadecanoyl, anteiso-C17) + Coenzyme A in the cytosol. anteisoheptadecanoyl-glycerol-3-phosphate O-acyltransferase, encoded by (g.1488.peg.1963) and (g.1488.peg.1551).
- 1-anteisoheptadecanoyl-sn-glycerol 3-phosphate (14-methyl-hexadecanoyl, anteiso-C17) + fa12coa,Anteiso-C17:0 CoA Anteisoheptadecanoyl-CoA → Coenzyme A + 1,2-dianteisoheptadecanoyl-sn-glycerol 3-phosphate (14-methyl-hexadecanoyl, anteiso-C17) in the cytosol. anteisoheptadecanoyl-1-acylglycerol-3-phosphate O-acyltransferase, encoded by g.1488.peg.1046 or g.1488.peg.2693.
- CTP + proton + 1,2-dianteisoheptadecanoyl-sn-glycerol 3-phosphate (14-methyl-hexadecanoyl, anteiso-C17) → CDP-1,2-dianteisoheptadecanoylglycerol (14-methyl-hexadecanoyl, anteiso-C17) + Diphosphate in the cytosol. anteisoheptadecanoyl-phosphatidate cytidylyltransferase, encoded by g.1488.peg.1834.
- CDP-1,2-dianteisoheptadecanoylglycerol (14-methyl-hexadecanoyl, anteiso-C17) + Glycerol 3-phosphate → CMP + proton + Phosphatidylglycerophosphate (14-methyl-hexadecanoyl, anteiso-C17) in the cytosol. anteisoheptadecanoyl-CDPdiacylglycerolsn-glycerol-3-phosphate 3-phosphatidyltransferase, encoded by g.1488.peg.1056.